Generated by homology with MetaCyc database (JunGeng/Microbiota-D3): UMP biosynthesis III
Organism: Bifidobacterium pseudocatenulatum DSM 20438 = JCM 1200 = LMG 10505
4 reactions and 6 genes.

- (S)-dihydroorotate + H2O <-> N-carbamoyl-L-aspartate + H+ in the system. dihydroorotase;dihydrooratase (EC 3.5.2.3), encoded by BBPC_RS04390 [WP_022245185.1]. Rhea 24299; KEGG R01993.
- 2 ATP + L-glutamine + hydrogencarbonate + H2O -> 2 ADP + carbamoyl phosphate + L-glutamate + 2 H+ + phosphate in the system. carbamoyl phosphate synthase;carbamoyl-phosphate synthetase;carbamoyl phosphate synthetase;glutamine-dependent carbamoyl-phosphate synthase;carbamoyl-phosphate synthase (glutamine-hydrolysing) (EC 6.3.5.5), encoded by carB [WP_004219514.1] or WP_004219515.1. Rhea 18634; KEGG R00575.
- (S)-dihydroorotate + NAD+ -> NADH + orotate + H+ in the system. dihydroorotate dehydrogenase (EC 1.3.1.14), encoded by BBPC_RS04400 [WP_004221889.1] or BBPC_RS04405 [WP_004221891.1]. Rhea 13513; KEGG R01869.
- orotidine 5'-phosphate + diphosphate <-> orotate + 5-phospho-alpha-D-ribose 1-diphosphate in the system. orotate phosphoribosyltransferase (EC 2.4.2.10), encoded by pyrE [WP_004221893.1]. Rhea 10383; KEGG R01870.

Genes: BBPC_RS04390, carB, WP_004219515.1, BBPC_RS04400, BBPC_RS04405, pyrE